One subsystem of The Consensus Genome-Scale Metabolic Model of Yeast (hongzhonglu/digital_cell_course), a genome-scale metabolic model of Saccharomyces cerevisiae S288C: 3 reactions and 4 genes.

reaction | equation | compartment | EC | gene rule | PMID
acylation of GPI inositol at 2 position, GPI-anchor assembly, step 3 | 6-(alpha-D-glucosaminyl)-1-phosphatidyl-1D-myo-inositol + palmitoyl-CoA ⇌ 6-(alpha-D-glucosaminyl)-O-acyl-1-phosphatidyl-1D-myo-inositol + CoA | endoplasmic reticulum | 2.3.-.- | GWT1 | 12714589
GPI-anchor assembly, step 9 | 6-O-{alpha-D-mannosyl-(1->2)-alpha-D-mannosyl-(1->6)-2-O-[(2-aminoethyl)phosphoryl]-alpha-D-mannosyl-(1->4)-alpha-D-glucosaminyl}-O-acyl-1-phosphatidyl-1D-myo-inositol + phosphatidylethanolamine backbone ⇌ 6-[6-(2-aminoethylphosphoryl)-alpha-mannosyl-(1->6)-2-(2-aminoethylphosphoryl)-alpha-mannosyl-(1->6)-alpha-2-(2-aminoethylphosphoryl)mannosyl-(1->4)-alpha-glucosaminyl]-O-acyl-1-phosphatidyl-1D-myo-inositol + diglyceride backbone | endoplasmic reticulum | 2.-.-.- | GPI11 or GPI13 | 10793139
GPI mannosyltransferase 4 (EC 2.4.1.-) (GPI mannosyltransferase IV) (GPI-MT-IV) | dolichyl D-mannosyl phosphate + G00149 ⇌ dolichyl phosphate + H+ + G00140 | endoplasmic reticulum | 2.4.1.- | SMP3 | -

Subsystem: Glycosylphosphatidylinositol (gpi)-anchor biosynthesis